biotin biosynthesis I in Clostridium sp. CAG:1013
Subsystem of 1262769.0 (lanl/friendlyNets), a genome-scale metabolic model of Clostridium sp. CAG:1013. It holds 9 reactions and 2 genes.
The model file names no subsystems; reactions are grouped by the subsystem or pathway that their identifiers have in BiGG, VMH, KEGG or MetaCyc, so a group may be only a fragment of its pathway.

- S-Adenosyl-L-methionine + Malonyl-acyl-carrierprotein- → S-Adenosyl-homocysteine + Malonyl-acp-methyl-ester in the cytosol. rxn41452_c0 (EC 2.1.1.197), no gene assigned.
- Malonyl-acp-methyl-ester + Malonyl-acyl-carrierprotein- → CO2 + ACP + 3-Ketoglutaryl-ACP-methyl-ester in the cytosol. 3-oxo-glutaryl-[acp] methyl ester synthase, no gene assigned.
- 3-Ketoglutaryl-ACP-methyl-ester + NADPH + H+ ⇌ 3-Hydroxyglutaryl-ACP-methyl-ester + NADP in the cytosol. 3-oxo-glutaryl-[acp] methyl ester reductase (EC 1.1.1.100), encoded by CCX38533.1.
- 3-Hydroxyglutaryl-ACP-methyl-ester → Enoylglutaryl-ACP-methyl-esters + H2O in the cytosol. RXN-11477 (EC 4.2.1.59), encoded by CCX38115.1.
- NADPH + H+ + Enoylglutaryl-ACP-methyl-esters → Glutaryl-ACP-methyl-esters + NADP in the cytosol. RXN-11478 (EC 1.3.1.10), no gene assigned.
- Malonyl-acyl-carrierprotein- + Glutaryl-ACP-methyl-esters → CO2 + ACP + 3-Ketopimeloyl-ACP-methyl-esters in the cytosol. RXN-11479 (EC 2.3.1.41), no gene assigned.
- 3-Ketopimeloyl-ACP-methyl-esters + NADPH + H+ ⇌ NADP + 3-hydroxypimeloyl-ACP-methyl-esters in the cytosol. 3-oxo-pimeloyl-[acp] methyl ester reductase (EC 1.1.1.100), encoded by CCX38533.1.
- 3-hydroxypimeloyl-ACP-methyl-esters → Enoylpimeloyl-ACP-methyl-esters + H2O in the cytosol. RXN-11481 (EC 4.2.1.59), encoded by CCX38115.1.
- NADPH + H+ + Enoylpimeloyl-ACP-methyl-esters → NADP + O-[S-(6-methoxycarbonylhexanoyl)pantetheine-4'-phosphoryl]-L-serine(1-) residue in the cytosol. RXN-11482 (EC 1.3.1.10), no gene assigned.

Genes: CCX38533.1, CCX38115.1